Propanoate metabolism in Capnocytophaga sputigena
Subsystem of 1019.50 (emmamglass/PATHGENN), a genome-scale metabolic model of Capnocytophaga sputigena. It holds 3 reactions and 4 genes.
The model file names no subsystems; reactions are grouped by the subsystem or pathway that their identifiers have in BiGG, VMH, KEGG or MetaCyc, so a group may be only a fragment of its pathway.
Gene identifiers with a prefix, such as achr:C2U31_11105, appear to be sequence matches in KEGG and can belong to other species.

1. ATP:propanoate phosphotransferase, EC 2.7.2.1, 2.7.2.15
   Propionate + ATP <-> Propionyl phosphate + ADP  (cytosol)
   Genes: achr:C2U31_11105 or cspu:CGC55_01650

2. PTAALT-RXN, EC 2.3.1.-, 2.3.1.222, 2.3.1.8
   Propionyl-CoA + Phosphate <-> CoA + Propionyl phosphate  (cytosol)
   Genes: cspu:CGC55_01645

3. 1-Aminocyclopropane-1-Carboxylate Deaminase, EC 3.5.99.7, 4.1.99.4-
   1-Aminocyclopropane-1-carboxylate + H2O <-> NH3 + 2-Oxobutyrate  (cytosol)
   Genes: cspu:CGC55_09905